A KEGG organism pathway
Organism: Synechocystis sp. PCC 6803 GT-S (Prokaryotes > Bacteria > Cyanobacteriota > Synechocystis)
The steps and any description are KEGG's general ones. This genome's genes are matched to them by orthology.

## Reactions
* 2-Carboxy-2,5-dihydro-5-oxofuran-2-acetate <=> 2-Oxo-2,3-dihydrofuran-5-acetate. 2-Carboxy-2,5-dihydro-5-oxofuran-2-acetate <=> 2-Oxo-2,3-dihydrofuran-5-acetate + CO2 (R03470, EC 4.1.1.44). Catalysed by 4-carboxymuconolactone decarboxylase: slr1853 (SYNGTS_1074).
* Acetoacetyl-CoA => Acetyl-CoA. 2 Acetyl-CoA <=> CoA + Acetoacetyl-CoA (R00238, EC 2.3.1.9). Catalysed by acetyl-CoA C-acetyltransferase: thl (SYNGTS_1306).

This pathway is Benzoate degradation - Synechocystis sp. PCC 6803 GT-S.
KEGG pathway syy00362
Class: Metabolism > Xenobiotics biodegradation and metabolism
